Pathway: Alanine, aspartate and glutamate metabolism - Sporosarcina sp. PTS2304
KEGG pathway spos00250
Organism: Sporosarcina sp. PTS2304 (Prokaryotes > Bacteria > Bacilli > Sporosarcina)
Derived from the reference map by orthology, which does not show that the pathway is active here.
Only part of this genome's gene assignments is listed here.
Class: Metabolism > Amino acid metabolism

Reactions
* L-Glutamate => L-Glutamine. ATP + L-Glutamate + Ammonia <=> ADP + Orthophosphate + L-Glutamine (R00253, EC 6.3.1.2). Catalysed by glutamine synthetase: DV702_08790.
* L-Glutamine => 5-Phosphoribosylamine. 5-Phosphoribosylamine + Diphosphate + L-Glutamate <=> L-Glutamine + 5-Phospho-alpha-D-ribose 1-diphosphate + H2O (R01072, EC 2.4.2.14). Catalysed by amidophosphoribosyltransferase: DV702_10265.
* (S)-1-Pyrroline-5-carboxylate <=> L-Glutamate. (S)-1-Pyrroline-5-carboxylate + NAD+ + 2 H2O <=> L-Glutamate + NADH + H+ (R00707, EC 1.2.1.88). Catalysed by 1-pyrroline-5-carboxylate dehydrogenase: pruA (DV702_07975).
* (S)-1-Pyrroline-5-carboxylate <=> L-Glutamate. (S)-1-Pyrroline-5-carboxylate + NADP+ + 2 H2O <=> L-Glutamate + NADPH + H+ (R00708, EC 1.2.1.88). Catalysed by 1-pyrroline-5-carboxylate dehydrogenase: pruA.
* L-Aspartate <=> Oxaloacetate. L-Aspartate + 2-Oxoglutarate <=> Oxaloacetate + L-Glutamate (R00355, EC 2.6.1.1). Catalysed by aspartate aminotransferase: DV702_03590.
* L-Aspartate => Fumarate. L-Aspartate <=> Fumarate + Ammonia (R00490, EC 4.3.1.1). Catalysed by aspartate ammonia-lyase: aspA (DV702_01000).
* L-Aspartate => N-Carbamoyl-L-aspartate. Carbamoyl phosphate + L-Aspartate <=> Orthophosphate + N-Carbamoyl-L-aspartate (R01397, EC 2.1.3.2). Catalysed by aspartate carbamoyltransferase catalytic subunit: DV702_02280.
* N-(L-Arginino)succinate => Fumarate. N-(L-Arginino)succinate <=> Fumarate + L-Arginine (R01086, EC 4.3.2.1). Catalysed by argininosuccinate lyase: argH (DV702_07590).
